# Riboflavin metabolism - Campylobacter fetus subsp. fetus 82-40
KEGG pathway cff00740
Organism: Campylobacter fetus subsp. fetus 82-40 (Prokaryotes > Bacteria > Campylobacterota > Campylobacter)
The steps and any description are KEGG's general ones. This genome's genes are matched to them by orthology.
Class: Metabolism > Metabolism of cofactors and vitamins

[Riboflavin biosynthesis, plants and bacteria, GTP => riboflavin/FMN/FAD (module M00125, partly present)]
1) GTP => 2,5-Diamino-6-(5-phospho-D-ribosylamino)pyrimidin-4(3H)-one. GTP + 4 H2O <=> Formate + 2,5-Diamino-6-(5-phospho-D-ribosylamino)pyrimidin-4(3H)-one + 2 Orthophosphate (R00425, EC 3.5.4.25). Catalysed by GTP cyclohydrolase II: ribA (CFF8240_1575); 3,4-dihydroxy 2-butanone 4-phosphate synthase / GTP cyclohydrolase II: CFF8240_0999.
2) 2,5-Diamino-6-(5-phospho-D-ribosylamino)pyrimidin-4(3H)-one => 5-Amino-6-(5'-phosphoribosylamino)uracil. 2,5-Diamino-6-(5-phospho-D-ribosylamino)pyrimidin-4(3H)-one + H2O <=> 5-Amino-6-(5'-phosphoribosylamino)uracil + Ammonia (R03459, EC 3.5.4.26). Catalysed by diaminohydroxyphosphoribosylaminopyrimidine deaminase / 5-amino-6-(5-phosphoribosylamino)uracil reductase: ribD (CFF8240_1488).
3) 5-Amino-6-(5'-phosphoribosylamino)uracil => 5-Amino-6-(5'-phospho-D-ribitylamino)uracil. 5-Amino-6-(5'-phospho-D-ribitylamino)uracil + NADP+ <=> 5-Amino-6-(5'-phosphoribosylamino)uracil + NADPH + H+ (R03458, EC 1.1.1.193). Catalysed by diaminohydroxyphosphoribosylaminopyrimidine deaminase / 5-amino-6-(5-phosphoribosylamino)uracil reductase: ribD.
4) 5-Amino-6-(5'-phospho-D-ribitylamino)uracil => 5-Amino-6-(1-D-ribitylamino)uracil. Reaction R07280. No gene is listed for this step.
5) New starting compound: D-Ribulose 5-phosphate => L-3,4-Dihydroxybutan-2-one 4-phosphate. D-Ribulose 5-phosphate <=> L-3,4-Dihydroxybutan-2-one 4-phosphate + Formate (R07281, EC 4.1.99.12). Catalysed by 3,4-dihydroxy 2-butanone 4-phosphate synthase / GTP cyclohydrolase II: CFF8240_0999.
6) 5-Amino-6-(1-D-ribitylamino)uracil + L-3,4-Dihydroxybutan-2-one 4-phosphate => 6,7-Dimethyl-8-(D-ribityl)lumazine. 5-Amino-6-(1-D-ribitylamino)uracil + L-3,4-Dihydroxybutan-2-one 4-phosphate <=> 6,7-Dimethyl-8-(D-ribityl)lumazine + 2 H2O + Orthophosphate (R04457, EC 2.5.1.78). Catalysed by 6,7-dimethyl-8-ribityllumazine synthase: ribH (CFF8240_1334).
7) 6,7-Dimethyl-8-(D-ribityl)lumazine => Riboflavin. 2 6,7-Dimethyl-8-(D-ribityl)lumazine <=> Riboflavin + 5-Amino-6-(1-D-ribitylamino)uracil (R00066, EC 2.5.1.9). Catalysed by riboflavin synthase: ribE (CFF8240_1445).
8) Riboflavin => FMN. ATP + Riboflavin <=> ADP + FMN (R00549, EC 2.7.1.26). Catalysed by riboflavin kinase / FMN adenylyltransferase: ribF (CFF8240_1110).
9) FMN => FAD. ATP + FMN <=> Diphosphate + FAD (R00161, EC 2.7.7.2). Catalysed by riboflavin kinase / FMN adenylyltransferase: ribF.

[Further reactions]
- Dimethylallyl phosphate + Reduced FMN => Prenylated FMNH2. Dimethylallyl phosphate + Reduced FMN <=> Prenylated FMNH2 + Orthophosphate (R11225, EC 2.5.1.129). Catalysed by flavin prenyltransferase: CFF8240_1662.
